v4.1.2 (Halion1/dFBA-Y.lipo): genome-scale metabolic model of Yarrowia lipolytica
File iYali-tidy v.6.xml in the GitHub repository Halion1/dFBA-Y.lipo.

The model has 1953 reactions, 1691 metabolites and 850 genes. Metabolites by compartment: cytoplasm 586, mitochondrion 284, extracellular 169, peroxisome 124, endoplasmic reticulum membrane 103, endoplasmic reticulum 89, lipid particle 83, Golgi 71, cell envelope 49, nucleus 46, mitochondrial membrane 36, vacuole 18, vacuolar membrane 17, Golgi membrane 16.

Subsystems (reactions, genes):
- Reactions with no subsystem: 683, 183
- Biosynthesis of secondary metabolites: 401, 246
- Biosynthesis of antibiotics: 279, 200
- Exchange and demand reactions: 162, 0
- Biosynthesis of amino acids: 138, 97
- Fatty acid metabolism: 106, 33
- Carbon metabolism: 102, 98
- Purine metabolism: 85, 52
- Peroxisome: 83, 24
- Fatty acid degradation: 81, 25
- Sphingolipid metabolism: 80, 10
- Biosynthesis of unsaturated fatty acids: 79, 17
- Pyrimidine metabolism: 77, 29
- Gluconeogenesis: 68, 49
- Glycolysis: 68, 49
- Valine, leucine and isoleucine degradation: 55, 26
- 2-Oxocarboxylic acid metabolism: 54, 30
- Cysteine and methionine metabolism: 52, 35
- Inositol phosphate metabolism: 51, 18
- Pyruvate metabolism: 50, 47
- Glycerophospholipid metabolism: 46, 30
- Glycine, serine and threonine metabolism: 42, 33
- Fatty acid elongation: 42, 7
- Terpenoid backbone biosynthesis: 36, 15
- Aminoacyl-tRNA biosynthesis: 36, 35
- Phenylalanine, tyrosine and tryptophan biosynthesis: 35, 20
- Glyoxylate and dicarboxylate metabolism: 35, 41
- Arginine and proline metabolism: 33, 19
- Tyrosine metabolism: 33, 18
- Citrate cycle (TCA cycle): 33, 31
- Fatty acid biosynthesis: 32, 15
- Glycerolipid metabolism: 31, 29
- Alanine, aspartate and glutamate metabolism: 30, 21
- Nicotinate and nicotinamide metabolism: 30, 20
- One carbon pool by folate: 29, 17
- Pantothenate and CoA biosynthesis: 25, 17
- Tryptophan metabolism: 25, 24
- Phosphatidylinositol signaling system: 25, 8
- Steroid biosynthesis: 25, 19
- Propanoate metabolism: 23, 28
- Amino sugar and nucleotide sugar metabolism: 23, 26
- Glutathione metabolism: 23, 21
- Valine, leucine and isoleucine biosynthesis: 22, 11
- Arginine biosynthesis: 22, 15
- Pentose phosphate pathway: 21, 20
- Histidine metabolism: 20, 11
- Starch and sucrose metabolism: 19, 26
- Phenylalanine metabolism: 19, 12
- beta-Alanine metabolism: 19, 11
- Fructose and mannose metabolism: 19, 15
- Lysine degradation: 18, 18
- Sulfur metabolism: 16, 35
- Lysine biosynthesis: 16, 13
- Oxidative phosphorylation: 16, 64
- Autophagy - yeast: 15, 6
- Pentose and glucuronate interconversions: 15, 23
- Porphyrin and chlorophyll metabolism: 14, 13
- Thiamine metabolism: 13, 7
- Galactose metabolism: 13, 10
- Model specific: 12, 0
- Riboflavin metabolism: 12, 9
- Folate biosynthesis: 12, 8
- Alkane metabolism: 12, 13
- Selenocompound metabolism: 11, 11
- Biotin metabolism: 11, 12
- Ubiquinone and other terpenoid-quinone biosynthesis: 10, 11
- ABC transporters: 10, 2
- Butanoate metabolism: 9, 8
- Vitamin B6 metabolism: 8, 4
- Glycosylphosphatidylinositol (GPI)-anchor biosynthesis: 7, 9
- Transport, ER membrane to vacuolar membrane: 7, 0
- Transport, ER membrane to cell envelope: 7, 0
- Transport, extracellular: 7, 2
- MAPK signaling pathway - yeast: 6, 15
- Synthesis and degradation of ketone bodies: 6, 5
- Transport, ER membrane to lipid particle: 6, 0
- Longevity regulating pathway - multiple species: 5, 7
- Meiosis - yeast: 5, 4
- Transport, ER membrane to Golgi membrane: 5, 0
- Nitrogen metabolism: 4, 4
- Transport, ER membrane to mitochondrial membrane: 4, 0
- C5-Branched dibasic acid metabolism: 3, 3
- Monobactam biosynthesis: 3, 3
- N-Glycan biosynthesis: 3, 3
- RNA degradation: 3, 2
- Taurine and hypotaurine metabolism: 3, 3
- Sesquiterpenoid and triterpenoid biosynthesis: 3, 2
- Transport, ER membrane: 3, 0
- Transport, lipid particle: 3, 0
- Atrazine degradation: 2, 3
- Other types of O-glycan biosynthesis: 2, 7
- Various types of N-glycan biosynthesis: 2, 5
- Phosphonate and phosphinate metabolism: 2, 2
- Carbapenem biosynthesis: 2, 2
- Phagosome: 2, 13
- AGE-RAGE signaling pathway in diabetic complications: 2, 1
- Transport, envelope: 2, 0
- Transport, nucleus: 2, 0
- Transport, mitochondrial membrane: 2, 0
- Transport, peroxisome: 2, 3
- Cell cycle - yeast: 1, 1
- Mannose type O-glycan biosynthesis: 1, 3
- Sulfur relay system: 1, 2
- Transport, vacuolar membrane: 1, 0
- Transport, ER membrane to nucleus: 1, 0
- Transport, mitochondrion: 1, 0

Biomass reaction Biomass production: 0.0757 AMP + 86.7881 ATP + 0.4068 chitin + 0.0578 CMP + 0.0383 dAMP + 0.0377 dCMP + 0.0377 dGMP + 0.0383 dTMP + 0.093 GMP + 0.0032 trehalose + 0.0623 UMP + 0.4415 (1-3)-beta-D-glucan + 0.1104 mannan + protein + lipids => 86.7881 ADP + 86.7881 phosphate + biomass